AGORA2 Helicobacter pylori HLJHP256: Transport, periplasmatic
Organism: Helicobacter pylori HLJHP256
217 reactions.
Reactions are grouped by the subsystem they have in other AGORA2 strains.

1. 7-Aminoclonazepam diffusion extracellular to periplasm (7A_CZPtex)
   7-Aminoclonazepam [extracellular] <-> 7-Aminoclonazepam [periplasm]

2. 7-Aminoclonazepam transport, reversible, hypothetical reaction, periplasmatic (t7ACZPpp)
   7-Aminoclonazepam [periplasm] <-> 7-Aminoclonazepam [cytoplasm]

3. acetoacetate diffusion extracellular to periplasm (ACACtex)
   Acetoacetate [extracellular] <-> Acetoacetate [periplasm]

4. Acetoacetate Transport via Proton Symport, periplasmatic (ACACt2pp)
   Acetoacetate [periplasm] + H+ [periplasm] <-> Acetoacetate [cytoplasm] + H+ [cytoplasm]

5. acetate diffusion extracellular to periplasm (ACtex)
   Acetate [extracellular] <-> Acetate [periplasm]

6. Acetate Reversible Transport via Proton Symport, periplasmatic (ACt2rpp)
   Acetate [periplasm] + H+ [periplasm] <-> Acetate [cytoplasm] + H+ [cytoplasm]

7. Adenine diffusion extracellular to periplasm (ADEtex)
   Adenine [extracellular] <-> Adenine [periplasm]

8. Adenosylcobalamin diffusion extracellular to periplasm (ADOCBLtex)
   Adenosylcobalamin [extracellular] <-> Adenosylcobalamin [periplasm]

9. Adenosylcobalamin transport via ABC system, periplasmatic (ADOCBLabcpp)
   Adenosylcobalamin [periplasm] + ATP [cytoplasm] + H2O [cytoplasm] -> Adenosylcobalamin [cytoplasm] + ADP [cytoplasm] + H+ [cytoplasm] + phosphate [cytoplasm]

10. 2-Oxoglutarate diffusion extracellular to periplasm (AKGtex)
   2-Oxoglutarate [extracellular] <-> 2-Oxoglutarate [periplasm]

11. 2-oxoglutarate reversible transport via symport, periplasmatic (AKGt2rpp)
   2-Oxoglutarate [periplasm] + H+ [periplasm] <-> 2-Oxoglutarate [cytoplasm] + H+ [cytoplasm]

12. L-alanyl-L-aspartate diffusion extracellular to periplasm (ALAASPtex)
   L-alanyl-L-aspartate [extracellular] <-> L-alanyl-L-aspartate [periplasm]

13. L-alanyl-L-aspartate transport via ABC system, periplasmatic (ALAASPabcpp)
   L-alanyl-L-aspartate [periplasm] + ATP [cytoplasm] + H2O [cytoplasm] -> ADP [cytoplasm] + L-alanyl-L-aspartate [cytoplasm] + H+ [cytoplasm] + phosphate [cytoplasm]

14. L-alanyl-L-glutamine diffusion extracellular to periplasm (ALAGLNtex)
   L-alanyl-L-glutamine [extracellular] <-> L-alanyl-L-glutamine [periplasm]

15. L-alanyl-L-glutamine transport via ABC system, periplasmatic (ALAGLNabcpp)
   L-alanyl-L-glutamine [periplasm] + ATP [cytoplasm] + H2O [cytoplasm] -> ADP [cytoplasm] + L-alanyl-L-glutamine [cytoplasm] + H+ [cytoplasm] + phosphate [cytoplasm]

16. L-alanyl-L-glutamate diffusion extracellular to periplasm (ALAGLUtex)
   L-alanyl-L-glutamate [extracellular] <-> L-alanyl-L-glutamate [periplasm]

17. L-alanyl-L-glutamate transport via ABC system, periplasmatic (ALAGLUabcpp)
   L-alanyl-L-glutamate [periplasm] + ATP [cytoplasm] + H2O [cytoplasm] -> ADP [cytoplasm] + L-alanyl-L-glutamate [cytoplasm] + H+ [cytoplasm] + phosphate [cytoplasm]

18. L-alanylglycine diffusion extracellular to periplasm (ALAGLYtex)
   L-alanylglycine [extracellular] <-> L-alanylglycine [periplasm]

19. L-alanylglycine transport via ABC system, periplasmatic (ALAGLYabcpp)
   L-alanylglycine [periplasm] + ATP [cytoplasm] + H2O [cytoplasm] -> ADP [cytoplasm] + L-alanylglycine [cytoplasm] + H+ [cytoplasm] + phosphate [cytoplasm]

20. L-alanyl-L-histidine diffusion extracellular to periplasm (ALAHIStex)
   L-alanyl-L-histidine [extracellular] <-> L-alanyl-L-histidine [periplasm]

21. L-alanyl-L-histidine transport via ABC system, periplasmatic (ALAHISabcpp)
   L-alanyl-L-histidine [periplasm] + ATP [cytoplasm] + H2O [cytoplasm] -> ADP [cytoplasm] + L-alanyl-L-histidine [cytoplasm] + H+ [cytoplasm] + phosphate [cytoplasm]

22. L-alanyl-L-leucine diffusion extracellular to periplasm (ALALEUtex)
   L-alanyl-L-leucine [extracellular] <-> L-alanyl-L-leucine [periplasm]

23. L-alanyl-L-leucine transport via ABC system, periplasmatic (ALALEUabcpp)
   L-alanyl-L-leucine [periplasm] + ATP [cytoplasm] + H2O [cytoplasm] -> ADP [cytoplasm] + L-alanyl-L-leucine [cytoplasm] + H+ [cytoplasm] + phosphate [cytoplasm]

24. L-alanyl-L-threonine diffusion extracellular to periplasm (ALATHRtex)
   L-alanyl-L-threonine [extracellular] <-> L-alanyl-L-threonine [periplasm]

25. L-alanyl-L-threonine transport via ABC system, periplasmatic (ALATHRabcpp)
   L-alanyl-L-threonine [periplasm] + ATP [cytoplasm] + H2O [cytoplasm] -> ADP [cytoplasm] + L-alanyl-L-threonine [cytoplasm] + H+ [cytoplasm] + phosphate [cytoplasm]

26. L-alanine diffusion extracellular to periplasm (ALA_Ltex)
   L-alanine [extracellular] <-> L-alanine [periplasm]

27. L-Alanine Reversible Transport via Proton Symport, periplasmatic (ALAt2rpp)
   L-alanine [periplasm] + H+ [periplasm] <-> L-alanine [cytoplasm] + H+ [cytoplasm]

28. 7-Amino Nitrozepam diffusion extracellular to periplasm (ANZPtex)
   7-Amino Nitrozepam [extracellular] <-> 7-Amino Nitrozepam [periplasm]

29. 7-Amino Nitrozepam transport, reversible, hypothetical reaction, periplasmatic (tANZPpp)
   7-Amino Nitrozepam [periplasm] <-> 7-Amino Nitrozepam [cytoplasm]

30. L-arginine diffusion extracellular to periplasm (ARG_Ltex)
   L-arginine [extracellular] <-> L-arginine [periplasm]

31. L arginine transport in via proton symport, periplasmatic (ARGt2pp)
   L-arginine [periplasm] + H+ [periplasm] -> L-arginine [cytoplasm] + H+ [cytoplasm]

32. L-asparagine diffusion extracellular to periplasm (ASN_Ltex)
   L-asparagine [extracellular] <-> L-asparagine [periplasm]

33. L-asparagine reversible transport via proton symport, periplasmatic (ASNt2rpp)
   L-asparagine [periplasm] + H+ [periplasm] <-> L-asparagine [cytoplasm] + H+ [cytoplasm]

34. L-aspartate diffusion extracellular to periplasm (ASP_Ltex)
   L-aspartate [extracellular] <-> L-aspartate [periplasm]

35. L-aspartate reversible transport via proton symport, periplasmatic (ASPt2rpp)
   L-aspartate [periplasm] + H+ [periplasm] <-> L-aspartate [cytoplasm] + H+ [cytoplasm]

36. Biotin diffusion extracellular to periplasm (BTNtex)
   Biotin [extracellular] <-> Biotin [periplasm]

37. butyrate diffusion extracellular to periplasm (BUTtex)
   Butyrate [extracellular] <-> Butyrate [periplasm]

38. Butyrate Transport via Proton Symport, Reversible, periplasmatic (BUTt2rpp)
   Butyrate [periplasm] + H+ [periplasm] <-> Butyrate [cytoplasm] + H+ [cytoplasm]

39. Benzamide transport via proton symport, periplasm (BZAMt2rpp)
   Benzamide [periplasm] + H+ [periplasm] <-> Benzamide [cytoplasm] + H+ [cytoplasm]

40. beta-glucuronidase reaction product export Benzoate, periplasmatic (BZtepp)
   benzoate [cytoplasm] -> benzoate [periplasm]

41. benzoate diffusion extracellular to periplasm (BZtex)
   benzoate [extracellular] <-> benzoate [periplasm]

42. chenodeoxycholate diffusion extracellular to periplasm (C02528tex)
   chenodeoxycholate [extracellular] <-> chenodeoxycholate [periplasm]

43. calcium(2+) diffusion extracellular to periplasm (CA2tex), EC 3.6.3.8
   calcium(2+) [extracellular] <-> calcium(2+) [periplasm]

44. Calcium transport via proton antiport, irreversible, periplasmatic (CAt4ipp)
   calcium(2+) [periplasm] + H+ [cytoplasm] -> calcium(2+) [cytoplasm] + H+ [periplasm]

45. cadmium transport out via ABC system, periplasmatic (CD2abc1pp)
   ATP [cytoplasm] + Cadmium [cytoplasm] + H2O [cytoplasm] -> ADP [cytoplasm] + Cadmium [periplasm] + H+ [cytoplasm] + phosphate [cytoplasm]

46. Cadmium diffusion extracellular to periplasm (CD2tex)
   Cadmium [extracellular] <-> Cadmium [periplasm]

47. L-cysteinylglycine diffusion extracellular to periplasm (CGLYtex)
   L-cysteinylglycine [extracellular] <-> L-cysteinylglycine [periplasm]

48. L-cysteinylglycine transport via ABC system, periplasmatic (CGLYabcpp)
   ATP [cytoplasm] + L-cysteinylglycine [periplasm] + H2O [cytoplasm] -> ADP [cytoplasm] + L-cysteinylglycine [cytoplasm] + H+ [cytoplasm] + phosphate [cytoplasm]

49. Chloramphenicol diffusion extracellular to periplasm (CHLPHNCLtex)
   Chloramphenicol [extracellular] <-> Chloramphenicol [periplasm]

50. Chloramphenicol transport, reversible, hypothetical reaction, periplasmatic (tCAPpp)
   Chloramphenicol [periplasm] <-> Chloramphenicol [cytoplasm]

51. Cholate diffusion extracellular to periplasm (CHOLATEtex)
   Cholate [extracellular] <-> Cholate [periplasm]

52. Chloride diffusion extracellular to periplasm (CLtex)
   Chloride [extracellular] <-> Chloride [periplasm]

53. Major Facilitator(MFS) TCDB:2.A.1.14.6, periplasmatic (r2137pp)
   Chloride [periplasm] <-> Chloride [cytoplasm]

54. carbon dioxide diffusion extracellular to periplasm (CO2tex)
   CO2 [extracellular] <-> CO2 [periplasm]

55. CO2 Transporter via Diffusion, periplasmatic (CO2tpp)
   CO2 [periplasm] <-> CO2 [cytoplasm]

56. Co2+ diffusion extracellular to periplasm (COBALT2tex)
   Co2+ [extracellular] <-> Co2+ [periplasm]

57. cobalt transport in/out via permease (no H+), periplasmatic (COBALTt5pp)
   Co2+ [cytoplasm] <-> Co2+ [periplasm]

58. Cu2+ diffusion extracellular to periplasm (CU2tex)
   Cu2+ [extracellular] <-> Cu2+ [periplasm]

59. Copper transport via ABC system, periplasmatic (Cuabcpp)
   ATP [cytoplasm] + Cu2+ [periplasm] + H2O [cytoplasm] -> ADP [cytoplasm] + Cu2+ [cytoplasm] + H+ [cytoplasm] + phosphate [cytoplasm]

60. Copper export via ATPase, periplasmatic (Cut1pp)
   ATP [cytoplasm] + Cu2+ [cytoplasm] + H2O [cytoplasm] -> ADP [cytoplasm] + Cu2+ [periplasm] + H+ [cytoplasm] + phosphate [cytoplasm]

61. L-cysteine diffusion extracellular to periplasm (CYS_Ltex)
   L-cysteine [extracellular] <-> L-cysteine [periplasm]

62. L-cysteine reversible transport via proton symport, periplasmatic (CYSt2rpp)
   L-cysteine [periplasm] + H+ [periplasm] <-> L-cysteine [cytoplasm] + H+ [cytoplasm]

63. Clonazepam diffusion extracellular to periplasm (CZPtex)
   Clonazepam [extracellular] <-> Clonazepam [periplasm]

64. Clonazepam transport, reversible, hypothetical reaction, periplasmatic (tCZPpp)
   Clonazepam [periplasm] <-> Clonazepam [cytoplasm]

65. deoxycholic acid diffusion extracellular to periplasm (DCHACtex)
   deoxycholic acid [extracellular] <-> deoxycholic acid [periplasm]

66. glycochenodeoxycholate diffusion extracellular to periplasm (DGCHOLtex)
   glycochenodeoxycholate [extracellular] <-> glycochenodeoxycholate [periplasm]

67. Fe2+ diffusion extracellular to periplasm (FE2tex)
   Fe2+ [extracellular] <-> Fe2+ [periplasm]

68. iron (II) transport via ABC system, periplasmatic (FE2abcpp)
   ATP [cytoplasm] + Fe2+ [periplasm] + H2O [cytoplasm] -> ADP [cytoplasm] + Fe2+ [cytoplasm] + H+ [cytoplasm] + phosphate [cytoplasm]

69. Fe3+ diffusion extracellular to periplasm (FE3tex)
   Fe3+ [extracellular] <-> Fe3+ [periplasm]

70. iron (III) transport via ABC system, periplasmatic (FE3abcpp), EC 3.6.3.30
   ATP [cytoplasm] + Fe3+ [periplasm] + H2O [cytoplasm] -> ADP [cytoplasm] + Fe3+ [cytoplasm] + H+ [cytoplasm] + phosphate [cytoplasm]

71. Folate diffusion extracellular to periplasm (FOLtex)
   Folate [extracellular] <-> Folate [periplasm]

72. FOLt, periplasmatic (FOLtpp)
   Folate [periplasm] + H+ [periplasm] <-> Folate [cytoplasm] + H+ [cytoplasm]

73. Fumarate diffusion extracellular to periplasm (FUMtex)
   Fumarate [extracellular] <-> Fumarate [periplasm]

74. fumarate reversible transport via symport, periplasmatic (FUMt2rpp)
   Fumarate [periplasm] + H+ [periplasm] <-> Fumarate [cytoplasm] + H+ [cytoplasm]

75. D-Galactose diffusion extracellular to periplasm (GALtex)
   D-Galactose [extracellular] <-> D-Galactose [periplasm]

76. D-Galactose Transport via Proton Symport, periplasmatic (GALt2_2pp)
   D-Galactose [periplasm] + 2 H+ [periplasm] <-> D-Galactose [cytoplasm] + 2 H+ [cytoplasm]

77. Glycocholate diffusion extracellular to periplasm (GCHOLAtex)
   glycocholate [extracellular] <-> glycocholate [periplasm]

78. D-gluconate diffusion extracellular to periplasm (GLCNtex)
   D-gluconate [extracellular] <-> D-gluconate [periplasm]

79. D-gluconate transport via proton symport, reversible, periplasmatic (GLCNt2rpp)
   D-gluconate [periplasm] + H+ [periplasm] <-> D-gluconate [cytoplasm] + H+ [cytoplasm]

80. D-glucose diffusion extracellular to periplasm (GLC_Dtex)
   D-glucose [extracellular] <-> D-glucose [periplasm]

81. D-glucose transport in via proton symport, periplasmatic (GLCt2pp)
   D-glucose [periplasm] + H+ [periplasm] -> D-glucose [cytoplasm] + H+ [cytoplasm]

82. L-glutamine diffusion extracellular to periplasm (GLN_Ltex)
   L-glutamine [extracellular] <-> L-glutamine [periplasm]

83. L-glutamate diffusion extracellular to periplasm (GLU_Ltex)
   L-glutamate [extracellular] <-> L-glutamate [periplasm]

84. Na+/glutamate symport (reversible), periplasmatic (GLUt4rpp)
   L-glutamate [periplasm] + Sodium [periplasm] <-> L-glutamate [cytoplasm] + Sodium [cytoplasm]

85. Glycyl-L-asparagine diffusion extracellular to periplasm (GLYASNtex)
   Glycyl-L-asparagine [extracellular] <-> Glycyl-L-asparagine [periplasm]

86. Glycyl-L-asparagine transport via ABC system, periplasmatic (GLYASNabcpp)
   ATP [cytoplasm] + Glycyl-L-asparagine [periplasm] + H2O [cytoplasm] -> ADP [cytoplasm] + Glycyl-L-asparagine [cytoplasm] + H+ [cytoplasm] + phosphate [cytoplasm]

87. Glycyl-L-aspartate diffusion extracellular to periplasm (GLYASPtex)
   Glycyl-L-aspartate [extracellular] <-> Glycyl-L-aspartate [periplasm]

88. Glycyl-L-aspartate transport via ABC system, periplasmatic (GLYASPabcpp)
   ATP [cytoplasm] + Glycyl-L-aspartate [periplasm] + H2O [cytoplasm] -> ADP [cytoplasm] + Glycyl-L-aspartate [cytoplasm] + H+ [cytoplasm] + phosphate [cytoplasm]

89. glycine betaine diffusion extracellular to periplasm (GLYBtex)
   glycine betaine [extracellular] <-> glycine betaine [periplasm]

90. Glycine betaine transport via ABC system, periplasmatic (GLYBabcpp)
   ATP [cytoplasm] + glycine betaine [periplasm] + H2O [cytoplasm] -> ADP [cytoplasm] + glycine betaine [cytoplasm] + H+ [cytoplasm] + phosphate [cytoplasm]

91. Gly-Cys diffusion extracellular to periplasm (GLYCYStex)
   Gly-Cys [extracellular] <-> Gly-Cys [periplasm]

92. Gly-Cys ABC transporter, periplasmatic (GLYCYSabcpp)
   ATP [cytoplasm] + Gly-Cys [periplasm] + H2O [cytoplasm] -> ADP [cytoplasm] + Gly-Cys [cytoplasm] + H+ [cytoplasm] + phosphate [cytoplasm]

93. Glycerol diffusion extracellular to periplasm (GLYCtex)
   Glycerol [extracellular] <-> Glycerol [periplasm]

94. Glycerol Transport via Channel, periplasmatic (GLYCtpp)
   Glycerol [cytoplasm] <-> Glycerol [periplasm]

95. Glycyl-L-glutamine diffusion extracellular to periplasm (GLYGLNtex)
   Glycyl-L-glutamine [extracellular] <-> Glycyl-L-glutamine [periplasm]

96. Glycyl-L-glutamine transport via ABC system, periplasmatic (GLYGLNabcpp)
   ATP [cytoplasm] + Glycyl-L-glutamine [periplasm] + H2O [cytoplasm] -> ADP [cytoplasm] + Glycyl-L-glutamine [cytoplasm] + H+ [cytoplasm] + phosphate [cytoplasm]

97. Glycyl-L-glutamate diffusion extracellular to periplasm (GLYGLUtex)
   Glycyl-L-glutamate [extracellular] <-> Glycyl-L-glutamate [periplasm]

98. Glycyl-L-glutamate transport via ABC system, periplasmatic (GLYGLUabcpp)
   ATP [cytoplasm] + Glycyl-L-glutamate [periplasm] + H2O [cytoplasm] -> ADP [cytoplasm] + Glycyl-L-glutamate [cytoplasm] + H+ [cytoplasm] + phosphate [cytoplasm]

99. Glycylleucine diffusion extracellular to periplasm (GLYLEUtex)
   Glycylleucine [extracellular] <-> Glycylleucine [periplasm]

100. Transport of Glycylleucine by the Apical Pept1 Amino Acid Transporters, periplasmatic (GLYLEUPEPT1tcpp)
   Glycylleucine [periplasm] + H+ [periplasm] -> Glycylleucine [cytoplasm] + H+ [cytoplasm]

101. Glycyl-L-methionine diffusion extracellular to periplasm (GLYMETtex)
   Glycyl-L-methionine [extracellular] <-> Glycyl-L-methionine [periplasm]

102. Glycyl-L-methionine transport via ABC system, periplasmatic (GLYMETabcpp)
   ATP [cytoplasm] + Glycyl-L-methionine [periplasm] + H2O [cytoplasm] -> ADP [cytoplasm] + Glycyl-L-methionine [cytoplasm] + H+ [cytoplasm] + phosphate [cytoplasm]

103. Glycylphenylalanine diffusion extracellular to periplasm (GLYPHEtex)
   Glycylphenylalanine [extracellular] <-> Glycylphenylalanine [periplasm]

104. Glycyl-L-phenylalanine transport via ABC system, periplasmatic (GLYPHEabcpp)
   ATP [cytoplasm] + Glycylphenylalanine [periplasm] + H2O [cytoplasm] -> ADP [cytoplasm] + Glycylphenylalanine [cytoplasm] + H+ [cytoplasm] + phosphate [cytoplasm]

105. Glycylproline diffusion extracellular to periplasm (GLYPROtex)
   Glycylproline [extracellular] <-> Glycylproline [periplasm]

106. Glycyl-L-proline transport via ABC system, periplasmatic (GLYPROabcpp)
   ATP [cytoplasm] + Glycylproline [periplasm] + H2O [cytoplasm] -> ADP [cytoplasm] + Glycylproline [cytoplasm] + H+ [cytoplasm] + phosphate [cytoplasm]

107. Glycyl-L-tyrosine diffusion extracellular to periplasm (GLYTYRtex)
   Glycyl-L-tyrosine [extracellular] <-> Glycyl-L-tyrosine [periplasm]

108. Glycyl-L-tyrosine transport via ABC system, periplasmatic (GLYTYRabcpp)
   ATP [cytoplasm] + Glycyl-L-tyrosine [periplasm] + H2O [cytoplasm] -> ADP [cytoplasm] + Glycyl-L-tyrosine [cytoplasm] + H+ [cytoplasm] + phosphate [cytoplasm]

109. Glycine diffusion extracellular to periplasm (GLYtex)
   Glycine [extracellular] <-> Glycine [periplasm]

110. Water diffusion extracellular to periplasm (H2Otex)
   H2O [extracellular] <-> H2O [periplasm]

111. H2O Transport via Diffusion, periplasmatic (H2Otpp)
   H2O [periplasm] <-> H2O [cytoplasm]

112. Hydrogen sulfide diffusion extracellular to periplasm (H2Stex)
   Hydrogen sulfide [extracellular] <-> Hydrogen sulfide [periplasm]

113. h2s transport (diffusion), periplasmatic (H2Stpp)
   Hydrogen sulfide [periplasm] <-> Hydrogen sulfide [cytoplasm]

114. Mercury (Hg+2) ABC transporter, periplasmatic (HG2abcpp)
   ATP [cytoplasm] + H2O [cytoplasm] + Hg2+ [cytoplasm] -> ADP [cytoplasm] + H+ [cytoplasm] + Hg2+ [periplasm] + phosphate [cytoplasm]

115. Hg2+ diffusion extracellular to periplasm (HG2tex)
   Hg2+ [extracellular] <-> Hg2+ [periplasm]

116. L-histidine diffusion extracellular to periplasm (HIS_Ltex)
   L-histidine [extracellular] <-> L-histidine [periplasm]

117. L-histidine reversible transport via proton symport, periplasmatic (HISt2rpp)
   H+ [periplasm] + L-histidine [periplasm] <-> H+ [cytoplasm] + L-histidine [cytoplasm]

118. Hypoxanthine diffusion extracellular to periplasm (HXANtex)
   Hypoxanthine [extracellular] <-> Hypoxanthine [periplasm]

119. Hypoxanthine Transport, periplasmatic (HYXNtpp)
   Hypoxanthine [periplasm] <-> Hypoxanthine [cytoplasm]

120. proton diffusion extracellular to periplasm (Htex)
   H+ [extracellular] <-> H+ [periplasm]

121. L-isoleucine diffusion extracellular to periplasm (ILE_Ltex)
   L-isoleucine [extracellular] <-> L-isoleucine [periplasm]

122. L-isoleucine reversible transport via proton symport, periplasmatic (ILEt2rpp)
   H+ [periplasm] + L-isoleucine [periplasm] <-> H+ [cytoplasm] + L-isoleucine [cytoplasm]

123. potassium diffusion extracellular to periplasm (Ktex)
   potassium [extracellular] <-> potassium [periplasm]

124. potassium transport via uniport reversible (facilitated diffusion), periplasmatic (Kt1rpp)
   potassium [periplasm] <-> potassium [cytoplasm]

125. ZN2t4, periplasmatic (ZN2t4pp)
   H+ [periplasm] + potassium [periplasm] + Zinc [cytoplasm] <-> H+ [cytoplasm] + potassium [cytoplasm] + Zinc [periplasm]

126. Zinc diffusion extracellular to periplasm (ZN2tex)
   Zinc [extracellular] <-> Zinc [periplasm]

127. L-lactate diffusion extracellular to periplasm (LAC_Ltex)
   L-lactate [extracellular] <-> L-lactate [periplasm]

128. L-Lactate Reversible Transport via Proton Symport, periplasmatic (L_LACt2rpp)
   H+ [periplasm] + L-lactate [periplasm] <-> H+ [cytoplasm] + L-lactate [cytoplasm]

129. L-leucine diffusion extracellular to periplasm (LEU_Ltex)
   L-leucine [extracellular] <-> L-leucine [periplasm]

130. L-leucine reversible transport via proton symport, periplasmatic (LEUt2rpp)
   H+ [periplasm] + L-leucine [periplasm] <-> H+ [cytoplasm] + L-leucine [cytoplasm]

131. L-lysine diffusion extracellular to periplasm (LYS_Ltex)
   L-lysine [extracellular] <-> L-lysine [periplasm]

132. L-lysine transport out via proton antiport reversible, periplasmatic (LYSt3rpp)
   H+ [periplasm] + L-lysine [cytoplasm] <-> H+ [cytoplasm] + L-lysine [periplasm]

133. Glycodeoxycholic Acid diffusion extracellular to periplasm (M01989tex)
   Glycodeoxycholic Acid [extracellular] <-> Glycodeoxycholic Acid [periplasm]

134. (S)-malate(2-) diffusion extracellular to periplasm (MAL_Ltex)
   L-malate [extracellular] <-> L-malate [periplasm]

135. na1[c]/malate symporter, periplasmatic (MALNAtpp)
   L-malate [periplasm] + Sodium [periplasm] <-> L-malate [cytoplasm] + Sodium [cytoplasm]

136. L-malate reversible transport via proton symport, periplasmatic (MALt2rpp)
   H+ [periplasm] + L-malate [periplasm] <-> H+ [cytoplasm] + L-malate [cytoplasm]

137. L-methionyl-L-alanine diffusion extracellular to periplasm (METALAtex)
   L-methionyl-L-alanine [extracellular] <-> L-methionyl-L-alanine [periplasm]

138. L-methionyl-L-alanine transport via ABC system, periplasmatic (METALAabcpp)
   ATP [cytoplasm] + H2O [cytoplasm] + L-methionyl-L-alanine [periplasm] -> ADP [cytoplasm] + H+ [cytoplasm] + L-methionyl-L-alanine [cytoplasm] + phosphate [cytoplasm]

139. L-methionine-R-sulfoxide diffusion extracellular to periplasm (METSOX_R_Ltex)
   L-methionine-R-sulfoxide [extracellular] <-> L-methionine-R-sulfoxide [periplasm]

140. L-methionine R-oxide transport via ABC system, periplasmatic (METSOX2abcpp)
   ATP [cytoplasm] + H2O [cytoplasm] + L-methionine-R-sulfoxide [periplasm] -> ADP [cytoplasm] + H+ [cytoplasm] + L-methionine-R-sulfoxide [cytoplasm] + phosphate [cytoplasm]

141. L-Methionine Sulfoxide diffusion extracellular to periplasm (METSOX_S_Ltex)
   L-Methionine Sulfoxide [extracellular] <-> L-Methionine Sulfoxide [periplasm]

142. L-methionine S-oxide transport via ABC system, periplasmatic (METSOX1abcpp)
   ATP [cytoplasm] + H2O [cytoplasm] + L-Methionine Sulfoxide [periplasm] -> ADP [cytoplasm] + H+ [cytoplasm] + L-Methionine Sulfoxide [cytoplasm] + phosphate [cytoplasm]

143. D-Methionine diffusion extracellular to periplasm (MET_Dtex)
   D-Methionine [extracellular] <-> D-Methionine [periplasm]

144. D-methionine transport via ABC system, periplasmatic (METDabcpp)
   ATP [cytoplasm] + H2O [cytoplasm] + D-Methionine [periplasm] -> ADP [cytoplasm] + H+ [cytoplasm] + D-Methionine [cytoplasm] + phosphate [cytoplasm]

145. L-methionine diffusion extracellular to periplasm (MET_Ltex)
   L-methionine [extracellular] <-> L-methionine [periplasm]

146. L-methionine transport via ABC system, periplasmatic (METabcpp)
   ATP [cytoplasm] + H2O [cytoplasm] + L-methionine [periplasm] -> ADP [cytoplasm] + H+ [cytoplasm] + L-methionine [cytoplasm] + phosphate [cytoplasm]

147. magnesium diffusion extracellular to periplasm (MG2tex)
   magnesium [extracellular] <-> magnesium [periplasm]

148. magnesium transport via ABC system, periplasmatic (MG2abcpp)
   ATP [cytoplasm] + H2O [cytoplasm] + magnesium [periplasm] -> ADP [cytoplasm] + H+ [cytoplasm] + magnesium [cytoplasm] + phosphate [cytoplasm]

149. magnesium transport in/out via permease (no H+), periplasmatic (MGt5pp)
   magnesium [cytoplasm] <-> magnesium [periplasm]

150. Menaquinone Secretion/ Uptake (Menaquinone 8), periplasmatic (MK8tpp)
   Menaquinone 8 [cytoplasm] <-> Menaquinone 8 [periplasm]

151. Menaquinone 8 diffusion extracellular to periplasm (MQN8tex)
   Menaquinone 8 [extracellular] <-> Menaquinone 8 [periplasm]

152. Mn2+ diffusion extracellular to periplasm (MN2tex)
   Mn2+ [extracellular] <-> Mn2+ [periplasm]

153. manganese transport in via proton symport, periplasmatic (MNt2pp)
   H+ [periplasm] + Mn2+ [periplasm] -> H+ [cytoplasm] + Mn2+ [cytoplasm]

154. Sodium diffusion extracellular to periplasm (NA1tex)
   Sodium [extracellular] <-> Sodium [periplasm]

155. nark, periplasmatic (NARKpp)
   Nitrite [cytoplasm] -> Nitrite [periplasm]

156. Nitrite diffusion extracellular to periplasm (NO2tex)
   Nitrite [extracellular] <-> Nitrite [periplasm]

157. sodium transport out via proton antiport, periplasmatic (NAt3pp)
   H+ [periplasm] + Sodium [cytoplasm] -> H+ [cytoplasm] + Sodium [periplasm]

158. Nicotinamide transport by proton symport reversible, periplasmatic (NCAMt2rpp)
   H+ [cytoplasm] + Nicotinamide [cytoplasm] <-> H+ [periplasm] + Nicotinamide [periplasm]

159. Nicotinamide diffusion extracellular to periplasm (NCAMtex)
   Nicotinamide [extracellular] <-> Nicotinamide [periplasm]

160. Nitrosochloramphenicol diffusion extracellular to periplasm (NCHLPHNCLtex)
   Nitrosochloramphenicol [extracellular] <-> Nitrosochloramphenicol [periplasm]

161. Nitrosochloramphenicol transport, reversible, hypothetical reaction, periplasmatic (tNCAPpp)
   Nitrosochloramphenicol [periplasm] <-> Nitrosochloramphenicol [cytoplasm]

162. Transport of Ammonium ion, periplasmatic (NH4tbpp)
   Ammonium [periplasm] <-> Ammonium [cytoplasm]

163. Ammonium diffusion extracellular to periplasm (NH4tex)
   Ammonium [extracellular] <-> Ammonium [periplasm]

164. nickel diffusion extracellular to periplasm (NI2tex)
   nickel [extracellular] <-> nickel [periplasm]

165. nickel transport via ABC system, periplasmatic (NIabcpp)
   ATP [cytoplasm] + H2O [cytoplasm] + nickel [periplasm] -> ADP [cytoplasm] + H+ [cytoplasm] + nickel [cytoplasm] + phosphate [cytoplasm]

166. Nitrazepam, Benzalin, Neozepam diffusion extracellular to periplasm (NZPtex)
   Nitrazepam, Benzalin, Neozepam [extracellular] <-> Nitrazepam, Benzalin, Neozepam [periplasm]

167. Nitrazepam transport, reversible, hypothetical reaction, periplasmatic (tNZPpp)
   Nitrazepam, Benzalin, Neozepam [periplasm] <-> Nitrazepam, Benzalin, Neozepam [cytoplasm]

168. O2 transport in via diffusion, periplasmatic (O2t5ipp)
   O2 [periplasm] -> O2 [cytoplasm]

169. O2 diffusion extracellular to periplasm (O2tex)
   O2 [extracellular] <-> O2 [periplasm]

170. Lead diffusion extracellular to periplasm (PBtex)
   Lead [extracellular] <-> Lead [periplasm]

171. Lead (Pb+2) ABC transporter, periplasmatic (PBtpp)
   ATP [cytoplasm] + H2O [cytoplasm] + Lead [cytoplasm] -> ADP [cytoplasm] + H+ [cytoplasm] + Lead [periplasm] + phosphate [cytoplasm]

172. Protoheme diffusion extracellular to periplasm (PHEMEtex)
   Protoheme [extracellular] <-> Protoheme [periplasm]

173. Heme transport via ABC system, periplasmatic (HEMEtipp)
   ATP [cytoplasm] + H2O [cytoplasm] + Protoheme [periplasm] -> ADP [cytoplasm] + H+ [cytoplasm] + Protoheme [cytoplasm] + phosphate [cytoplasm]

174. L-phenylalanine diffusion extracellular to periplasm (PHE_Ltex)
   L-phenylalanine [extracellular] <-> L-phenylalanine [periplasm]

175. L-phenylalanine reversible transport via proton symport, periplasmatic (PHEt2rpp)
   H+ [periplasm] + L-phenylalanine [periplasm] <-> H+ [cytoplasm] + L-phenylalanine [cytoplasm]

176. Pimelate diffusion extracellular to periplasm (PIMEtex)
   Pimelate [extracellular] <-> Pimelate [periplasm]

177. pimelate transport via diffusion, reversible, periplasmatic (PIMEtrpp)
   Pimelate [periplasm] <-> Pimelate [cytoplasm]

178. Transport of Orthophosphate, periplasmatic (PIt6bpp)
   H+ [periplasm] + phosphate [periplasm] <-> H+ [cytoplasm] + phosphate [cytoplasm]

179. hydrogenphosphate diffusion extracellular to periplasm (PItex)
   phosphate [extracellular] <-> phosphate [periplasm]

180. (R)-Pantothenate diffusion extracellular to periplasm (PNTO_Rtex)
   (R)-Pantothenate [extracellular] <-> (R)-Pantothenate [periplasm]

181. Pantothenate sodium symporter, periplasmatic (PNTOt4pp)
   Sodium [periplasm] + (R)-Pantothenate [periplasm] -> Sodium [cytoplasm] + (R)-Pantothenate [cytoplasm]

182. Diphosphate export via proton symport, periplasmatic (PPIt2epp)
   H+ [cytoplasm] + Diphosphate [cytoplasm] -> H+ [periplasm] + Diphosphate [periplasm]

183. Diphosphate diffusion extracellular to periplasm (PPItex)
   Diphosphate [extracellular] <-> Diphosphate [periplasm]

184. L-proline diffusion extracellular to periplasm (PRO_Ltex)
   L-proline [extracellular] <-> L-proline [periplasm]

185. Transport of Proline via Pat4, periplasmatic (PROPAT4tepp)
   L-proline [periplasm] <-> L-proline [cytoplasm]

186. L-proline transport via ABC system, periplasmatic (PROabcpp)
   ATP [cytoplasm] + H2O [cytoplasm] + L-proline [periplasm] -> ADP [cytoplasm] + H+ [cytoplasm] + phosphate [cytoplasm] + L-proline [cytoplasm]

187. L proline transport in via proton symport, periplasmatic (PROt2pp)
   H+ [periplasm] + L-proline [periplasm] -> H+ [cytoplasm] + L-proline [cytoplasm]

188. Na+/Proline-L Symporter, periplasmatic (PROt4pp)
   Sodium [periplasm] + L-proline [periplasm] -> Sodium [cytoplasm] + L-proline [cytoplasm]

189. Putrescine diffusion extracellular to periplasm (PTRCtex)
   Putrescine [extracellular] <-> Putrescine [periplasm]

190. putrescine transport in via proton symport, periplasmatic (PTRCt2pp)
   H+ [periplasm] + Putrescine [periplasm] -> H+ [cytoplasm] + Putrescine [cytoplasm]

191. Pyridoxine diffusion extracellular to periplasm (PYDXNtex)
   Pyridoxine [extracellular] <-> Pyridoxine [periplasm]

192. Pyridoxine transport via ECF transporter, periplasmatic (PYDXNabcpp)
   ATP [cytoplasm] + H2O [cytoplasm] + Pyridoxine [periplasm] -> ADP [cytoplasm] + H+ [cytoplasm] + phosphate [cytoplasm] + Pyridoxine [cytoplasm]

193. pyruvate diffusion extracellular to periplasm (PYRtex)
   Pyruvate [extracellular] <-> Pyruvate [periplasm]

194. Transport of Pyruvate Reversible via Proton Symport, periplasmatic (PYRt2rpp)
   H+ [periplasm] + Pyruvate [periplasm] <-> H+ [cytoplasm] + Pyruvate [cytoplasm]

195. Riboflavin diffusion extracellular to periplasm (RIBFLVtex)
   Riboflavin [extracellular] <-> Riboflavin [periplasm]

196. riboflavin transport in via proton symport reversible, periplasmatic (RIBFLVt2rpp)
   H+ [periplasm] + Riboflavin [periplasm] <-> H+ [cytoplasm] + Riboflavin [cytoplasm]

197. L-serine diffusion extracellular to periplasm (SER_Ltex)
   L-serine [extracellular] <-> L-serine [periplasm]

198. Major Facilitator (Mfs) Tcdb:2.A.18.8.1, periplasmatic (r2471pp)
   H+ [periplasm] + L-serine [periplasm] -> H+ [cytoplasm] + L-serine [cytoplasm]

199. Major Facilitator (Mfs) Tcdb:2.A.1.44.1, periplasmatic (r2526pp)
   L-serine [periplasm] <-> L-serine [cytoplasm]

200. sulfate diffusion extracellular to periplasm (SO4tex)
   sulfate [extracellular] <-> sulfate [periplasm]

201. sulfate transport in via proton symport, periplasmatic (SO4t2pp)
   H+ [periplasm] + sulfate [periplasm] <-> H+ [cytoplasm] + sulfate [cytoplasm]

202. Spermidine diffusion extracellular to periplasm (SPMDtex)
   Spermidine [extracellular] <-> Spermidine [periplasm]

203. spermidine transport via ABC system, periplasmatic (SPMDabcpp), EC 3.6.3.31
   ATP [cytoplasm] + H2O [cytoplasm] + Spermidine [periplasm] -> ADP [cytoplasm] + H+ [cytoplasm] + phosphate [cytoplasm] + Spermidine [cytoplasm]

204. Succinate diffusion extracellular to periplasm (SUCCtex)
   Succinate [extracellular] <-> Succinate [periplasm]

205. succinate transport via proton symport, periplasmatic (SUCCt2rpp)
   H+ [periplasm] + Succinate [periplasm] <-> H+ [cytoplasm] + Succinate [cytoplasm]

206. Taurine diffusion extracellular to periplasm (TAURtex)
   Taurine [extracellular] <-> Taurine [periplasm]

207. Taurocholate diffusion extracellular to periplasm (TCHOLAtex)
   taurocholate [extracellular] <-> taurocholate [periplasm]

208. taurochenodeoxycholate diffusion extracellular to periplasm (TDCHOLAtex)
   taurochenodeoxycholate [extracellular] <-> taurochenodeoxycholate [periplasm]

209. Taurodeoxycholic acid diffusion extracellular to periplasm (TDECHOLAtex)
   Taurodeoxycholic acid [extracellular] <-> Taurodeoxycholic acid [periplasm]

210. Thiamin diffusion extracellular to periplasm (THMtex)
   Thiamin [extracellular] <-> Thiamin [periplasm]

211. Thiamine Transport in via Proton Antiport, periplasmatic (THMt3pp)
   H+ [cytoplasm] + Thiamin [periplasm] <-> H+ [periplasm] + Thiamin [cytoplasm]

212. Thymidine diffusion extracellular to periplasm (THYMDtex)
   Thymidine [extracellular] <-> Thymidine [periplasm]

213. Thymidine Transport in via Proton Symport Reversible, periplasmatic (THMDt2rpp)
   H+ [periplasm] + Thymidine [periplasm] <-> H+ [cytoplasm] + Thymidine [cytoplasm]

214. Urea diffusion extracellular to periplasm (UREAtex)
   Urea [extracellular] <-> Urea [periplasm]

215. Urea Transport via Facilitate Diffusion, periplasmatic (UREAtpp)
   Urea [periplasm] <-> Urea [cytoplasm]

216. L-valine diffusion extracellular to periplasm (VAL_Ltex)
   L-valine [extracellular] <-> L-valine [periplasm]

217. L-valine reversible transport via proton symport, periplasmatic (VALt2rpp)
   H+ [periplasm] + L-valine [periplasm] <-> H+ [cytoplasm] + L-valine [cytoplasm]